# 2-Oxocarboxylic acid metabolism - Phaenicophaeus curvirostris (chestnut-breasted malkoha)
KEGG pathway pcur01210
Organism: Phaenicophaeus curvirostris (chestnut-breasted malkoha) (Eukaryotes > Animals > Birds > other Neoaves)
The steps and any description are KEGG's general ones. This genome's genes are matched to them by orthology.
Only part of this genome's gene assignments is listed here.
Class: Pathway map

[Citrate cycle, first carbon oxidation, oxaloacetate => 2-oxoglutarate (module M00010, complete in this genome)]
Step 1: Oxaloacetate + Acetyl-CoA => Citrate. Reaction R00351.
Step 2: Citrate => Isocitrate. Citrate <=> cis-Aconitate + H2O (R01325, EC 4.2.1.3). Catalysed by aconitate hydratase: ACO2 (138719435), ACO1 (138733017). Then: Isocitrate <=> cis-Aconitate + H2O (R01900, EC 4.2.1.3). Catalysed by aconitate hydratase: ACO2, ACO1. Alternatively: Citrate <=> Isocitrate (R01324, EC 4.2.1.3). Catalysed by aconitate hydratase: ACO2, ACO1.
Step 3: Isocitrate => 2-Oxoglutarate. Isocitrate + NADP+ <=> Oxalosuccinate + NADPH + H+ (R01899, EC 1.1.1.42). Catalysed by isocitrate dehydrogenase: IDH1 (138722613), IDH2 (138725582). Then: Oxalosuccinate <=> 2-Oxoglutarate + CO2 (R00268, EC 1.1.1.42). Catalysed by isocitrate dehydrogenase: IDH1, IDH2. Alternatively: Isocitrate + NADP+ <=> 2-Oxoglutarate + CO2 + NADPH + H+ (R00267, EC 1.1.1.42). Catalysed by isocitrate dehydrogenase: IDH1, IDH2. Alternatively: Isocitrate + NAD+ <=> 2-Oxoglutarate + CO2 + NADH + H+ (R00709, EC 1.1.1.41). Catalysed by isocitrate dehydrogenase (NAD+): IDH3B (138720460), IDH3A (138725840).

[Further reactions]
- N-Acetylornithine => L-Ornithine. N-Acetylornithine + H2O <=> Acetate + L-Ornithine (R00669, EC 3.5.1.14). Catalysed by aminoacylase: ACY1 (138725402).
- 2-Oxoglutarate <=> L-Glutamate. L-Alanine + 2-Oxoglutarate <=> Pyruvate + L-Glutamate (R00258, EC 2.6.1.2). Catalysed by alanine transaminase: GPT2 (138726813).
- Links 2-Oxoglutarate + L-Phenylalanine and L-Glutamate + Phenylpyruvate. L-Phenylalanine + 2-Oxoglutarate <=> Phenylpyruvate + L-Glutamate (R00694, EC 2.6.1.1). Catalysed by aspartate aminotransferase, mitochondrial: GOT2 (138726464).
- Links 2-Oxoglutarate + L-Tyrosine and L-Glutamate + 3-(4-Hydroxyphenyl)pyruvate. L-Tyrosine + 2-Oxoglutarate <=> 3-(4-Hydroxyphenyl)pyruvate + L-Glutamate (R00734, EC 2.6.1.1). Catalysed by aspartate aminotransferase, mitochondrial: GOT2.
- 2-Oxoglutarate => Succinyl-CoA. 2-Oxoglutarate + CoA + NAD+ <=> Succinyl-CoA + CO2 + NADH + H+ (R08549, EC 1.2.1.105). Catalysed by 2-oxoglutarate dehydrogenase E1 component: OGDHL (138724209), OGDH (138731567); dihydrolipoyl dehydrogenase: DLD (138735050); 2-oxoglutarate dehydrogenase E2 component (dihydrolipoamide succinyltransferase): DLST (138721470).
- 2-Oxoadipate => Glutaryl-CoA. 2-Oxoadipate + CoA + NAD+ <=> Glutaryl-CoA + CO2 + NADH + H+ (R01933, EC 1.2.1.-). Catalysed by dihydrolipoyl dehydrogenase: DLD; 2-oxoglutarate dehydrogenase E2 component (dihydrolipoamide succinyltransferase): DLST; 2-oxoadipate dehydrogenase E1 component: DHTKD1 (138727147).
- 2-Oxoadipate <=> L-2-Aminoadipate. L-2-Aminoadipate + 2-Oxoglutarate <=> 2-Oxoadipate + L-Glutamate (R01939, EC 2.6.1.39). Catalysed by kynurenine/2-aminoadipate aminotransferase: AADAT (138720058).
- Pyruvate => Acetyl-CoA. Pyruvate + CoA + NAD+ <=> Acetyl-CoA + CO2 + NADH + H+ (R00209, EC 1.2.1.104). Catalysed by pyruvate dehydrogenase E1 component subunit beta: PDHB (138725285); dihydrolipoyl dehydrogenase: DLD; pyruvate dehydrogenase E2 component (dihydrolipoyllysine-residue acetyltransferase): DLAT (138730967).
- 3-Methyl-2-oxobutanoic acid => 2-Methylpropanoyl-CoA. 3-Methyl-2-oxobutanoic acid + CoA + NAD+ <=> 2-Methylpropanoyl-CoA + CO2 + NADH + H+ (R01210, EC 1.2.1.25). Catalysed by 2-oxoisovalerate dehydrogenase E1 component subunit alpha: BCKDHA (138735299); dihydrolipoyl dehydrogenase: DLD; 2-oxoisovalerate dehydrogenase E2 component (dihydrolipoyl transacylase): DBT (138723268).
- 2-Oxobutanoate <=> (S)-2-Aminobutanoate. L-Alanine + 2-Oxobutanoate <=> Pyruvate + (S)-2-Aminobutanoate (R10992, EC 2.6.1.44). Catalysed by alanine-glyoxylate transaminase / (R)-3-amino-2-methylpropionate-pyruvate transaminase: AGXT2 (138733154).
- (S)-3-Methyl-2-oxopentanoic acid => (S)-2-Methylbutanoyl-CoA. (S)-3-Methyl-2-oxopentanoic acid + CoA + NAD+ <=> (S)-2-Methylbutanoyl-CoA + CO2 + NADH + H+ (R03171, EC 1.2.1.25). Catalysed by 2-oxoisovalerate dehydrogenase E1 component subunit alpha: BCKDHA; dihydrolipoyl dehydrogenase: DLD; 2-oxoisovalerate dehydrogenase E2 component (dihydrolipoyl transacylase): DBT.
- Oxaloacetate <=> L-Aspartate. L-Aspartate + 2-Oxoglutarate <=> Oxaloacetate + L-Glutamate (R00355, EC 2.6.1.1). Catalysed by aspartate aminotransferase, mitochondrial: GOT2.
- 4-Methyl-2-oxopentanoate => 3-Methylbutanoyl-CoA. 4-Methyl-2-oxopentanoate + CoA + NAD+ <=> 3-Methylbutanoyl-CoA + CO2 + NADH + H+ (R01651, EC 1.2.1.25). Catalysed by 2-oxoisovalerate dehydrogenase E1 component subunit alpha: BCKDHA; dihydrolipoyl dehydrogenase: DLD; 2-oxoisovalerate dehydrogenase E2 component (dihydrolipoyl transacylase): DBT.
- L-Alanine <=> Pyruvate. L-Alanine + Glyoxylate <=> Pyruvate + Glycine (R00369, EC 2.6.1.44). Catalysed by alanine-glyoxylate transaminase / (R)-3-amino-2-methylpropionate-pyruvate transaminase: AGXT2; alanine-glyoxylate transaminase / serine-glyoxylate transaminase / serine-pyruvate transaminase: AGXT (138724544).

[Modules complete in this genome]
- Citrate cycle, first carbon oxidation, oxaloacetate => 2-oxoglutarate (M00010)
